Alternate Carbon and Nitrogen source, Amines and Polyamines Metabolism in an organism or community that the file does not name
Subsystem of SRR9205614.asm1 (Gibbons-Lab/2021_microbiome_course_data), a genome-scale metabolic model of an organism or community that the file does not name. It holds 4 reactions and 2 genes.
The model file names no subsystems; reactions are grouped by the subsystem or pathway that their identifiers have in BiGG, VMH, KEGG or MetaCyc, so a group may be only a fragment of its pathway.

1. CHOLINE-SULFATASE-RXN (CHOLSH), EC 3.1.6.6
   Choline sulfate + H2O -> Choline + H+ + Sulfate  (cytosol)
   Genes: k141_89_86

2. Glycine betaine demethylase (GBDM)
   Glycine betaine + H2O + O2 -> N,N-Dimethylglycine + Formaldehyde + Hydrogen peroxide  (cytosol)

3. Dimethylglycine dehydrogenase (DMGDH2)
   N,N-Dimethylglycine + H2O + Nicotinamide adenine dinucleotide <-> Formaldehyde + H+ + Nicotinamide adenine dinucleotide - reduced + Sarcosine  (cytosol)

4. Sarcosine oxidase  tetrahydrofolate dependent (SARCOX2)
   O2 + Sarcosine + 5,6,7,8-Tetrahydrofolate -> Glycine + Hydrogen peroxide + 5,10-Methylenetetrahydrofolate  (cytosol)
   Genes: k141_55_151

Genes: k141_89_86, k141_55_151